One subsystem of SRR9220051.asm1 (Gibbons-Lab/2021_microbiome_course_data), a genome-scale metabolic model of an organism or community that the file does not name: 44 reactions and 20 genes.
The model file names no subsystems; reactions are grouped by the subsystem or pathway that their identifiers have in BiGG, VMH, KEGG or MetaCyc, so a group may be only a fragment of its pathway.

1. 2 methylbutanal dehydrogenase acid forming
   2 methylbutyraldehyde + H2O + NAD+ <=> 2 methyl butanoic acid + 2 H+ + NADH  (cytosol)

2. Acetolactate synthase, EC 2.2.1.6
   (S)-2-Acetolactate + Thiamine diphosphate <=> Hydroxy ethyl Thiamin diphosphate + Pyruvate  (cytosol)
   Genes: k141_86_4

3. O3-Acetyl-L-serine acetate-lyase (adding hydrogen sulfide)
   O-Acetyl-L-serine + Reduced thioredoxin + Thiosulfate => Acetate + L-Cysteine + Sulfite + Oxidized thioredoxin + H+  (cytosol)
   Genes: k141_276_11

4. Aspartate transaminase
   2-Oxoglutarate + L-Cysteine => L-Glutamate + Mercaptopyruvate  (cytosol)
   Genes: k141_101_103

5. Aminopeptidase
   Ala L glu L + H2O <=> L-Alanine + L-Glutamate  (cytosol)
   Genes: k141_157_10

6. L-alanine dehydrogenase, EC 1.4.1.1
   L-Alanine + H2O + NAD+ => H+ + NADH + Ammonium + Pyruvate  (cytosol)
   Genes: k141_133_9

7. Aminopeptidase
   Ala-Gln + H2O <=> L-Alanine + L-Glutamine  (cytosol)
   Genes: k141_157_10

8. Aminopeptidase
   Ala L asp L + H2O <=> L-Alanine + L-Aspartate  (cytosol)
   Genes: k141_157_10

9. Aminopeptidase
   H2O + H+ + Met L ala L C8H16N2O3S <=> L-Alanine + L-Methionine  (cytosol)
   Genes: k141_157_10

10. Aminopeptidase
   Ala-L-Thr-L + H2O <=> L-Alanine + L-Threonine  (cytosol)
   Genes: k141_157_10

11. Aminopeptidase
   L-alanylglycine + H2O <=> L-Alanine + Glycine  (cytosol)
   Genes: k141_157_10

12. Aminopeptidase
   Ala-Leu + H2O <=> L-Alanine + L-Leucine  (cytosol)
   Genes: k141_157_10

13. Aminopeptidase
   Ala-His + H2O <=> L-Alanine + L-Histidine  (cytosol)
   Genes: k141_157_10

14. Gly-Leu aminopeptidase
   Gly-Leu + H2O <=> Glycine + L-Leucine + H+  (cytosol)
   Genes: k141_157_10

15. Aminopeptidase
   Gly asn L + H2O <=> L-Asparagine + Glycine  (cytosol)
   Genes: k141_157_10

16. Aminopeptidase
   Gly asp L + H2O <=> L-Aspartate + Glycine  (cytosol)
   Genes: k141_157_10

17. Aminopeptidase
   Gly-Gln + H2O <=> L-Glutamine + Glycine  (cytosol)
   Genes: k141_157_10

18. Carbamoyl-phosphate synthase (glutamine-hydrolysing)
   2 ATP + L-Glutamine + H2O + Bicarbonate => 2 ADP + Carbamoyl phosphate + L-Glutamate + 2 H+ + Phosphate  (cytosol)
   Genes: k141_274_78 and k141_274_79

19. Ornithine carbamoyltransferase
   Carbamoyl phosphate + Ornithine <=> L-Citrulline + H+ + Phosphate  (cytosol)
   Genes: k141_184_15

20. Aminopeptidase
   Gly glu L + H2O <=> L-Glutamate + Glycine  (cytosol)
   Genes: k141_157_10

21. Aminopeptidase
   Gly-Met + H2O <=> Glycine + L-Methionine  (cytosol)
   Genes: k141_157_10

22. Gly-Cys aminopeptidase
   Gly-Cys + H2O <=> L-Cysteine + Glycine + H+  (cytosol)
   Genes: k141_157_10

23. Gly-Phe aminopeptidase
   Gly-Phe + H2O <=> Glycine + L-Phenylalanine + H+  (cytosol)
   Genes: k141_157_10

24. Gly-Try aminopeptidase
   Gly-Tyr + H2O <=> Glycine + L-Tyrosine + H+  (cytosol)
   Genes: k141_157_10

25. Threonine phosphotransferase
   O-Phospho-L-serine + L-Threonine => L-Serine + L-Threonine O-3-phosphate  (cytosol)
   Genes: k141_195_56

26. Aminopeptidase
   Gly pro L C7H12N2O3 + H2O => Glycine + H+ + L-Proline  (cytosol)
   Genes: k141_157_10

27. Proline oxidase (L-proline, NADP), EC 1.5.1.2
   NADP+ + L-Proline => 1-Pyrroline-5-carboxylate + 2 H+ + NADPH  (cytosol)
   Genes: k141_209_121

28. Aminopeptidase
   H2O + Proline-histidine-glutamine tripeptide => L-Glutamate + L-Histidine + L-Proline  (cytosol)
   Genes: k141_157_10

29. Aminopeptidase
   H2O + Lysine-glutamine-glycine tripeptide => L-Glutamate + Glycine + L-Lysine  (cytosol)
   Genes: k141_157_10

30. Aminopeptidase
   Glycine-glycine-glutamine tripeptide + H2O => L-Glutamine + 2 Glycine  (cytosol)
   Genes: k141_157_10

31. Aminopeptidase
   H2O + Serine-glutamine-glycine tripeptide => L-Glutamate + Glycine + L-Serine  (cytosol)
   Genes: k141_157_10

32. Aspartate-semialdehyde dehydrogenase
   4-Phospho-L-aspartate + NADPH + H+ <=> L-Aspartate 4-semialdehyde + NADP+ + Phosphate  (cytosol)
   Genes: k141_101_134

33. Cystathionine gamma-lyase
   O-Acetyl-L-serine + L-Homocysteine => Acetate + L-Cystathionine + H+  (cytosol)
   Genes: k141_5_43

34. 3-dehydroquinate synthase
   2-Dehydro-3-deoxy-D-arabino-heptonate 7-phosphate => 3-Dehydroquinate + Phosphate  (cytosol)
   Genes: k141_195_46

35. Homocitrate synthase
   Acetyl-CoA + 2-Oxoglutarate + H2O + 2 H+ => CoA + 2 Hydroxybutane 1 2 4 tricarboxylate C7H7O7  (cytosol)
   Genes: k141_274_36

36. L-Histidinol NAD oxidoreductase
   L-Histidinol + NAD+ => H+ + L-Histidinal + NADH  (cytosol)
   Genes: k141_180_71

37. L-Histidinal NAD oxidoreductase
   H2O + L-Histidinal + NAD+ => 2 H+ + L-Histidine + NADH  (cytosol)
   Genes: k141_180_71

38. 5-methyltetrahydropteroyltriglutamate methyltransferase
   S-Adenosyl-L-homocysteine + H+ + 5 Methyltetrahydropteroyltri L glutamate C25H36N8O12 <=> S-Adenosyl-L-methionine + Tetrahydropteroyltri L glutamate C24H34N8O12  (cytosol)
   Genes: k141_86_61

39. Phosphoribosyl-ATP pyrophosphatase
   H2O + 1-(5-Phosphoribosyl)-ATP => Diphosphate + 1-(5-Phosphoribosyl)-AMP + H+  (cytosol)
   Genes: k141_180_65

40. 3-phosphoshikimate 1-carboxyvinyltransferase
   Phosphoenolpyruvate + Shikimate 5-phosphate <=> 5-O-(1-Carboxyvinyl)-3-phosphoshikimate + Phosphate  (cytosol)
   Genes: k141_52_1

41. 2 oxobutanoyl coa phosphotransacetylation
   2-Methylbutanoyl-CoA + Phosphate => 2 methylbutanoyl p + CoA  (cytosol)
   Genes: k141_101_110

42. 2 methylbutanoyl p acyl kinase
   2 methylbutanoyl p + ADP => 2 methyl butanoic acid + ATP  (cytosol)
   Genes: k141_101_109

43. PUTA3, EC 1.2.1.88, 1.5.1.12
   L-Glutamate 5-semialdehyde + H2O + NAD+ => L-Glutamate + 2 H+ + NADH  (cytosol)
   Genes: k141_209_121

44. Phosphoserine:homoserine phosphotransferase
   L-Homoserine + O-Phospho-L-serine => O-Phospho-L-homoserine + L-Serine  (cytosol)
   Genes: k141_195_56

Subsystem: Amino Acid Metabolism